Starch and sucrose metabolism in Erysipelatoclostridium ramosum DSM 1402
Subsystem of EMBL GEMs Erysipelatoclostridium ramosum DSM 1402, a genome-scale metabolic model of Erysipelatoclostridium ramosum DSM 1402. It holds 5 reactions and 7 genes.
The model file names no subsystems; reactions are grouped by the subsystem or pathway that their identifiers have in BiGG, VMH, KEGG or MetaCyc, so a group may be only a fragment of its pathway.

1. Beta-glucosidase, EC 3.2.1.74
   H2O + Cellobiose => 2 D-Glucose  (cytosol)
   Genes: WP_003534962.1

2. Beta-glucoside kinase
   ATP + H2O + Cellobiose => ADP + D-Glucose 6-phosphate + D-Glucose + H+  (cytosol)
   Genes: WP_003537937.1

3. Beta-fructofuranosidase
   H2O + Alpha,alpha'-Trehalose 6-phosphate => D-Fructose + D-Glucose 6-phosphate  (cytosol)
   Genes: I6I62_RS14680

4. Maltose 6  phosphate glucosidase, EC 3.2.1.122
   H2O + Maltose 6'-phosphate => D-Glucose 6-phosphate + D-Glucose  (cytosol)
   Genes: I6I62_RS00780

5. Alpha glucosidase, EC 3.2.1.20
   H2O + Maltose => 2 D-Glucose  (cytosol)
   Genes: malQ or WP_003538671.1 or I6I62_RS14580

Genes: WP_003534962.1, WP_003537937.1, I6I62_RS14680, I6I62_RS00780, malQ, WP_003538671.1, I6I62_RS14580